One subsystem of AGORA2 Escherichia coli O111 H8 str CVM9574, a genome-scale metabolic model of Escherichia coli O111 H8 str CVM9574, version 2.01: 29 reactions and 28 genes.

- 2 isobutyryl-CoA(4-) + O2 => 2 2-Methylprop-2-enoyl-CoA + 2 H2O in the cytosol. acyl-CoA dehydrogenase (Isobutiryl-CoA) (EC 1.3.8.1), encoded by BC92_RS04510.
- (R)-2,3-Dihydroxy-3-methylbutanoate => 3-methyl-2-oxobutanoate + H2O in the cytosol. dihydroxy-acid dehydratase (2,3-dihydroxy-3-methylbutanoate) (EC 4.2.1.9), encoded by 1165943.3.1055.peg.
- 3-Carboxy-3-hydroxy-4-methylpentanoate + CoA + H+ <=> 3-methyl-2-oxobutanoate + Acetyl-CoA + H2O in the cytosol. 3-methyl-2-oxobutanoate synthase (EC 2.3.3.13, 4.1.3.12), encoded by 1165943.3.4379.peg.
- 2-Oxoglutarate + L-valine <=> 3-methyl-2-oxobutanoate + L-glutamate in the cytosol. Valine Transaminase (EC 2.6.1.42, 2.6.1.6), encoded by 1165943.3.1056_18.peg.
- Pyruvate + L-valine <=> 3-methyl-2-oxobutanoate + L-alanine in the cytosol. Valine-pyruvate aminotransferase, reversible (EC 2.6.1.66), encoded by 1165943.3.2423.peg.
- 2-Oxoglutarate + L-isoleucine <=> 3-methyl-2-oxopentanoate + L-glutamate in the cytosol. Isoleucine Transaminase (EC 2.6.1.42), encoded by 1165943.3.1056_18.peg.
- 3-methyl-2-oxopentanoate + CoA + NAD+ => 2-methylbutanoyl-CoA(4-) + CO2 + NADH in the cytosol. 2-oxoisovalerate dehydrogenase (acylating; 3-methyl-2-oxopentanoate) (EC 1.2.1.25), no gene assigned.
- 2 2-methylbutanoyl-CoA(4-) + O2 => 2 2-methylcrotonoyl-CoA(4-) + 2 H2O in the cytosol. (S)-2-methylbutanoyl-CoA:oxygen 2,3-oxidoreductase (EC 1.3.8.1), encoded by BC92_RS04510.
- 2-Oxoglutarate + L-leucine <=> 4-methyl-2-oxopentanoate + L-glutamate in the cytosol. Leucine Transaminase (EC 2.6.1.42, 2.6.1.6, 2.6.1.67), encoded by 1165943.3.1056_18.peg.
- 4-methyl-2-oxopentanoate + CoA + NAD+ <=> CO2 + Isovaleryl-CoA + NADH in the cytosol. 2-oxoisovalerate dehydrogenase (acylating; 4-methyl-2-oxopentaoate) (EC 1.2.1.25), no gene assigned.
- 3-hydroxy-2-methylpropanoate + NAD+ => 2-methyl-3-oxopropanoate + H+ + NADH in the cytosol. 3 hydroxyisobutyrate dehydrogenase (EC 1.1.1.31), encoded by BC92_RS13755 or BC92_RS21850.
- D-erythro-3-Methylmalate + NAD+ => 2-Oxobutanoate + CO2 + NADH in the cytosol. (2R,3S)-3-methylmalate:NAD+ oxidoreductase, encoded by 1165943.3.4378.peg.
- 2-Oxobutanoate + Hydroxy ethyl Thiamin diphosphate <=> (S)-2-Aceto-2-hydroxybutanoate + Thiamine diphosphate in the cytosol. (S)-2-Aceto-2-hydroxybutanoate pyruvate-lyase (carboxylating) (EC 2.2.1.6), encoded by 1165943.3.1057_7.peg or 1165943.3.1058_6.peg or 1165943.3.4383_6.peg or 1165943.3.4384_7.peg or 1165943.3.5090_6.peg or 1165943.3.5091_7.peg.
- (S)-2-Aceto-2-hydroxybutanoate <=> (R)-3-Hydroxy-3-methyl-2-oxopentanoate in the cytosol. (S)-2-Aceto-2-hydroxybutanoate isomerase (EC 1.1.1.86, 5.4.99.3), encoded by BC92_RS21480.
- (R)-2,3-Dihydroxy-3-methylpentanoate + NADP+ <=> (R)-3-Hydroxy-3-methyl-2-oxopentanoate + H+ + NADPH in the cytosol. (R)-2,3-Dihydroxy-3-methylpentanoate:NADP+ oxidoreductase (EC 1.1.1.86), encoded by BC92_RS21480.
- (S)-2-Aceto-2-hydroxybutanoate + H+ + NADPH <=> (R)-2,3-Dihydroxy-3-methylpentanoate + NADP+ in the cytosol. ketol-acid reductoisomerase (2-Acetolactate) (EC 1.1.1.86), encoded by 1165943.3.1052.peg.
- (R)-2,3-Dihydroxy-3-methylpentanoate => 3-methyl-2-oxopentanoate + H2O in the cytosol. Dihydroxy-acid dehydratase (2,3-dihydroxy-3-methylpentanoate) (EC 4.2.1.9), encoded by 1165943.3.1055.peg.
- H+ + Pyruvate + Thiamine diphosphate => CO2 + Hydroxy ethyl Thiamin diphosphate in the cytosol. pyruvatethiamin diphosphate acetaldehydetransferase (EC 2.2.1.6), encoded by ((BC92_RS21455 or BC92_RS01700 or BC92_RS04950) and (BC92_RS01705 or BC92_RS04955 or BC92_RS21450)) or BC92_RS04785.
- (S)-2-Acetolactate + Thiamine diphosphate <=> Hydroxy ethyl Thiamin diphosphate + Pyruvate in the cytosol. 2-Acetolactate pyruvate-lyase (carboxylating) (EC 2.2.1.6), encoded by 1165943.3.1057_7.peg or 1165943.3.1058_6.peg or 1165943.3.4383_6.peg or 1165943.3.4384_7.peg or 1165943.3.5090_6.peg or 1165943.3.5091_7.peg.
- S-Acetyldihydrolipoamide + Thiamine diphosphate => Hydroxy ethyl Thiamin diphosphate + lipoamide in the cytosol. Lipoamide synthase (EC 1.2.4.1), encoded by BC92_RS04785.
- 3-Carboxy-2-hydroxy-4-methylpentanoate + NAD+ <=> 3-Carboxy-4-methyl-2-oxopentanoate + H+ + NADH in the cytosol. 3-isopropylmalate dehydrogenase (EC 1.1.1.85), encoded by 1165943.3.4378.peg.
- 3-Carboxy-4-methyl-2-oxopentanoate + H+ => 4-methyl-2-oxopentanoate + CO2 in the cytosol. 2-Oxo-4-methyl-3-carboxypentanoate decarboxylation (EC 1.1.1.85), no gene assigned.
- 3-Carboxy-2-hydroxy-4-methylpentanoate <=> 2-Isopropylmaleate + H2O in the cytosol. 3-isopropylmalate dehydratase (EC 4.2.1.33), encoded by 1165943.3.4376_16.peg or 1165943.3.4377_15.peg.
- 2-Isopropylmaleate + H2O <=> 3-Carboxy-3-hydroxy-4-methylpentanoate in the cytosol. 2-isopropylmalate hydratase (EC 4.2.1.33), encoded by 1165943.3.4376_16.peg or 1165943.3.4377_15.peg.
- (R)-2,3-Dihydroxy-3-methylbutanoate + NADP+ <=> (S)-2-Acetolactate + H+ + NADPH in the cytosol. ketol-acid reductoisomerase (2,3-dihydroxy-3-methylbutanoate) (EC 1.1.1.86), encoded by 1165943.3.1052.peg.
- (S)-2-Acetolactate <=> 2-Oxo-3-hydroxyisovalerate in the cytosol. (S)-2-Acetolactate isomerase (EC 5.4.99.3, 1.1.1.86), encoded by 1165943.3.1052.peg.
- (R)-2,3-Dihydroxy-3-methylbutanoate + NADP+ <=> 2-Oxo-3-hydroxyisovalerate + H+ + NADPH in the cytosol. ketol-acid reductoisomerase (2,3-dihydroxy-3-methylbutanoate) (EC 1.1.1.86), encoded by 1165943.3.1052.peg.
- 2-methylacetoacetyl-CoA(4-) + CoA => Acetyl-CoA + Propanoyl-CoA in the cytosol. 2-Methylacetyl-CoA thiolase (EC 2.3.1.16), encoded by BC92_RS21845 or BC92_RS13760.
- H+ + (S)-methylmalonyl-CoA(5-) => CO2 + Propanoyl-CoA in the cytosol. Methylmalonyl Coenzyme A Decarboxylase (EC 4.1.1.9), encoded by BC92_RS26165.

Genes: BC92_RS21480, 1165943.3.4379.peg, 1165943.3.1057_7.peg, 1165943.3.1058_6.peg, 1165943.3.4383_6.peg, 1165943.3.4384_7.peg, 1165943.3.5090_6.peg, 1165943.3.5091_7.peg, BC92_RS21455, BC92_RS01700, BC92_RS04950, BC92_RS01705, BC92_RS04955, BC92_RS21450, BC92_RS04785, BC92_RS04510, 1165943.3.1052.peg, 1165943.3.1055.peg, BC92_RS13755, BC92_RS21850, 1165943.3.1056_18.peg, 1165943.3.4378.peg, 1165943.3.4376_16.peg, 1165943.3.4377_15.peg, BC92_RS21845, BC92_RS13760, BC92_RS26165, 1165943.3.2423.peg

Subsystem: Valine, leucine, and isoleucine metabolism